One subsystem of EMBL GEMs Lactobacillus animalis KCTC 3501 DSM 20602, a genome-scale metabolic model of Lactobacillus animalis KCTC 3501 DSM 20602: 21 reactions and 21 genes.
The model file names no subsystems; reactions are grouped by the subsystem or pathway that their identifiers have in BiGG, VMH, KEGG or MetaCyc, so a group may be only a fragment of its pathway.

1. Phosphoribosylaminoimidazole carboxylase, EC 6.3.4.18
   5-amino-1-(5-phospho-D-ribosyl)imidazole + ATP + Bicarbonate -> 5-phosphoribosyl-5-carboxyaminoimidazole + ADP + H+ + Phosphate  (cytosol)
   Genes: WP_010689539.1

2. Phosphoribosylaminoimidazole carboxylase (mutase rxn), EC 5.4.99.18
   5-amino-1-(5-phospho-D-ribosyl)imidazole-4-carboxylate <-> 5-phosphoribosyl-5-carboxyaminoimidazole  (cytosol)
   Genes: WP_033193010.1

3. Aspartate carbamoyltransferase, EC 2.1.3.2
   L-Aspartate + Carbamoyl phosphate -> N-Carbamoyl-L-aspartate + H+ + Phosphate  (cytosol)
   Genes: GSR62_RS04875

4. Dihydroorotase, EC 3.5.2.3
   (S)-Dihydroorotate + H2O <-> N-Carbamoyl-L-aspartate + H+  (cytosol)
   Genes: WP_010689074.1

5. CTP synthase (glutamine), EC 6.3.4.2
   ATP + L-Glutamine + H2O + UTP -> ADP + CTP + L-Glutamate + 2 H+ + Phosphate  (cytosol)
   Genes: WP_010689653.1

6. Dihydoorotic acid dehydrogenase  irreversible, EC 1.3.99.11
   (S)-Dihydroorotate + O2 -> Hydrogen peroxide + Orotate  (cytosol)

7. Orotate phosphoribosyltransferase, EC 2.4.2.10
   Orotidine 5'-phosphate + Diphosphate <-> Orotate + 5-Phospho-alpha-D-ribose 1-diphosphate  (cytosol)
   Genes: pyrE

8. Glutamine phosphoribosyldiphosphate amidotransferase, EC 2.4.2.14
   L-Glutamine + H2O + 5-Phospho-alpha-D-ribose 1-diphosphate -> L-Glutamate + Diphosphate + 5-Phospho-beta-D-ribosylamine  (cytosol)
   Genes: WP_010689228.1

9. Phosphoribosylglycinamide synthase, EC 6.3.4.13
   ATP + Glycine + 5-Phospho-beta-D-ribosylamine <-> ADP + N1-(5-Phospho-D-ribosyl)glycinamide + H+ + Phosphate  (cytosol)
   Genes: purD

10. Phosphoribosylglycinamide formyltransferase, EC 2.1.2.2
   10-Formyltetrahydrofolate + N1-(5-Phospho-D-ribosyl)glycinamide <-> N2-Formyl-N1-(5-phospho-D-ribosyl)glycinamide + H+ + 5,6,7,8-Tetrahydrofolate  (cytosol)
   Genes: purN

11. Phosphoribosylformylglycinamidine synthase, EC 6.3.5.3
   ATP + N2-Formyl-N1-(5-phospho-D-ribosyl)glycinamide + L-Glutamine + H2O -> ADP + 2-(Formamido)-N1-(5-phospho-D-ribosyl)acetamidine + L-Glutamate + H+ + Phosphate  (cytosol)
   Genes: purQ

12. Phosphoribosylaminoimidazolecarboxamide formyltransferase, EC 2.1.2.3
   10-Formyltetrahydrofolate + 5-Amino-1-(5-Phospho-D-ribosyl)imidazole-4-carboxamide <-> 5-Formamido-1-(5-phospho-D-ribosyl)imidazole-4-carboxamide + 5,6,7,8-Tetrahydrofolate  (cytosol)
   Genes: WP_056938470.1

13. Orotidine-5'-phosphate decarboxylase, EC 4.1.1.23
   H+ + Orotidine 5'-phosphate -> CO2 + UMP  (cytosol)
   Genes: WP_010689069.1

14. Phosphoribosylaminoimidazolesuccinocarboxamide synthase, EC 6.3.2.6
   5-amino-1-(5-phospho-D-ribosyl)imidazole-4-carboxylate + L-Aspartate + ATP -> (S)-2-[5-Amino-1-(5-phospho-D-ribosyl)imidazole-4-carboxamido]succinate + ADP + H+ + Phosphate  (cytosol)
   Genes: WP_010689232.1

15. Adenylosuccinate lyase, EC 4.3.2.2
   (S)-2-[5-Amino-1-(5-phospho-D-ribosyl)imidazole-4-carboxamido]succinate <-> 5-Amino-1-(5-Phospho-D-ribosyl)imidazole-4-carboxamide + Fumarate  (cytosol)
   Genes: purB

16. Adenylsuccinate lyase, EC 4.3.2.2
   N6-(1,2-Dicarboxyethyl)-AMP <-> AMP + Fumarate  (cytosol)
   Genes: purB

17. Adenylosuccinate synthase, EC 6.3.4.4
   L-Aspartate + GTP + IMP -> N6-(1,2-Dicarboxyethyl)-AMP + GDP + 2 H+ + Phosphate  (cytosol)
   Genes: GSR62_RS00195

18. Guanylate kinase  GMPdATP, EC 2.7.4.8
   DATP + GMP <-> DADP + GDP  (cytosol)
   Genes: gmk or WP_010690304.1

19. GMP reductase, EC 1.7.1.7
   GMP + 2 H+ + NADPH -> IMP + NADP+ + Ammonium  (cytosol)
   Genes: WP_004048209.1

20. IMP dehydrogenase, EC 1.1.1.205
   H2O + IMP + NAD+ -> H+ + NADH + Xanthosine 5'-phosphate  (cytosol)
   Genes: guaB

21. GMP synthase, EC 6.3.5.2
   ATP + L-Glutamine + H2O + Xanthosine 5'-phosphate -> AMP + L-Glutamate + GMP + 2 H+ + Diphosphate  (cytosol)
   Genes: guaA or WP_081451885.1

Genes: purB, GSR62_RS00195, WP_056938470.1, WP_010689539.1, WP_033193010.1, GSR62_RS04875, WP_010689653.1, WP_010689074.1, purN, gmk, WP_010690304.1, WP_010689228.1, WP_004048209.1, guaA, WP_081451885.1, guaB, WP_010689069.1, pyrE, purD, WP_010689232.1, purQ

Subsystem: Purine and Pyrimidine Biosynthesis